Pathway: Pinene, camphor and geraniol degradation - Sphingobium sp. RSMS
KEGG pathway sprs00907
Organism: Sphingobium sp. RSMS (Prokaryotes > Bacteria > Alphaproteobacteria > Sphingobium)
The steps and any description are KEGG's general ones. This genome's genes are matched to them by orthology.
Only part of this genome's gene assignments is listed here.
Class: Metabolism > Metabolism of terpenoids and polyketides

Reactions:
  (2E)-5-Methylhexa-2,4-dienoyl-CoA => 3-Hydroxy-5-methylhex-4-enoyl-CoA. (2E)-5-Methylhexa-2,4-dienoyl-CoA + H2O <=> 3-Hydroxy-5-methylhex-4-enoyl-CoA (R08093, EC 4.2.1.17). Catalysed by 3-hydroxyacyl-CoA dehydrogenase / enoyl-CoA hydratase / 3-hydroxybutyryl-CoA epimerase: EGM87_05435, EGM87_07580.
  3-Hydroxy-5-methylhex-4-enoyl-CoA => 5-Methyl-3-oxo-4-hexenoyl-CoA. 3-Hydroxy-5-methylhex-4-enoyl-CoA + NAD+ <=> 5-Methyl-3-oxo-4-hexenoyl-CoA + NADH + H+ (R08094, EC 1.1.1.35). Catalysed by 3-hydroxyacyl-CoA dehydrogenase / enoyl-CoA hydratase / 3-hydroxybutyryl-CoA epimerase: EGM87_05435, EGM87_07580.
  cis-2-Methyl-5-isopropylhexa-2,5-dienoyl-CoA => 3-Hydroxy-2,6-dimethyl-5-methylene-heptanoyl-CoA. cis-2-Methyl-5-isopropylhexa-2,5-dienoyl-CoA + H2O <=> 3-Hydroxy-2,6-dimethyl-5-methylene-heptanoyl-CoA (R06411, EC 4.2.1.17). Catalysed by 3-hydroxyacyl-CoA dehydrogenase / enoyl-CoA hydratase / 3-hydroxybutyryl-CoA epimerase: EGM87_05435, EGM87_07580.
  trans-2-Methyl-5-isopropylhexa-2,5-dienoyl-CoA => 3-Hydroxy-2,6-dimethyl-5-methylene-heptanoyl-CoA. trans-2-Methyl-5-isopropylhexa-2,5-dienoyl-CoA + H2O <=> 3-Hydroxy-2,6-dimethyl-5-methylene-heptanoyl-CoA (R06412, EC 4.2.1.17). Catalysed by 3-hydroxyacyl-CoA dehydrogenase / enoyl-CoA hydratase / 3-hydroxybutyryl-CoA epimerase: EGM87_05435, EGM87_07580.
